# Triacylglycerol Degradation TG(20:0/18:1(11Z)/18:3(6Z,9Z,12Z)) (SMP0013514, PW014378)

Organism: Arabidopsis thaliana
Category: Metabolite Pathway / Metabolic

## Description
In higher plants, the primary seed storage reserve is triacylglycerol rather than carbohydrates. Thus, triacylglycerol degradation is an important pathway from which plants obtain energy for growth. First, triacylglycerol lipase, an enzyme localized to the oil body (storage vacuole) membrane, catalyzes the conversion of a triglyceride into a 1,2-diglyceride. Second, the predicted enzyme diglyceride lipase (coloured orange in the image) is theorized to catalyze the conversion of a 1,2-diglyceride iinto a 2-acylglycerol. Third, a 2-acylglycerol is spontaneously converted into a 1-monoglyceride. Fourth, acylhydrolase catalyzes the conversion of a 1-monoglyceride into glycerol. Fifth, glycerol kinase catalyzes the conversion of glycerol into glycerol 3-phosphate. Sixth, glycerol-3-phosphate dehydrogenase (coloured dark green in the image), localized to the mitochondrial inner membrane, catalyzes the conversion of glycerol 3-phosphate into glycerone phosphate.

## Steps
1. Water + TG(20:0/18:1(11Z)/18:3(6Z,9Z,12Z)) => Gamma-Linolenic acid + Hydrogen Ion + DG(20:0/18:1(11Z)/0:0); catalysed by triacylglycerol lipase (SDP1); EC 3.1.1.3
2. Water + DG(20:0/18:1(11Z)/0:0) => Arachidic acid + Hydrogen Ion + MG(0:0/18:1(11Z)/0:0); catalysed by diglyceride lipase (?); EC 3.1.1.34/3.1.1.79
3. MG(0:0/18:1(11Z)/0:0) => MG(18:1(11Z)/0:0/0:0); spontaneous
4. Water + MG(18:1(11Z)/0:0/0:0) => Glycerol + Hydrogen Ion + cis-Vaccenic acid; catalysed by acylhydrolase (DSEL); EC 3.1.1.23
5. Glycerol + Adenosine triphosphate <=> Adenosine diphosphate + Hydrogen Ion + Glycerol 3-phosphate; catalysed by glycerol kinase (NHO1); EC 2.7.1.30
6. Transport: Glycerol 3-phosphate [Cytosol] => Glycerol 3-phosphate [Mitochondrial Inner Membrane]; transporter: glycerol 3-phosphate transporter (?)
7. Glycerol 3-phosphate + an electron-transfer quinone => Glycerone phosphate + electron-transfer quinol; catalysed by glycerol-3-phosphate dehydrogenase (SDP6); EC 1.1.5.3

## Linked pathways
diacylglycerol and triacylglycerol biosynthesis via TG(20:0/18:1(11Z)/18:3(6Z,9Z,12Z))

## Proteins
glycerol kinase (NHO1, Q9M8L4); acylhydrolase (DSEL, O49523); glycerol 3-phosphate transporter (?, Z0Z000); glycerol-3-phosphate dehydrogenase (SDP6, Q9SS48); diglyceride lipase (?, Z0Z000); triacylglycerol lipase (SDP1, Q9LZA6)

## Metabolites
Adenosine diphosphate; Adenosine triphosphate; Arachidic acid; DG(20:0/18:1(11Z)/0:0); Gamma-Linolenic acid; Glycerol; Glycerol 3-phosphate; Glycerone phosphate; Hydrogen Ion; MG(0:0/18:1(11Z)/0:0); MG(18:1(11Z)/0:0/0:0); TG(20:0/18:1(11Z)/18:3(6Z,9Z,12Z)); Water; an electron-transfer quinone; cis-Vaccenic acid; electron-transfer quinol

## References
PMID 22303259, PMID 21477884, PMID 14756771, PMID 12586344, PMID 11130712, PMID 27862469, PMID 11130713